Lysine metabolism in Morganella morganii subsp. morganii KT
Subsystem of AGORA 1.03 Morganella morganii subsp. morganii KT, a genome-scale metabolic model of Morganella morganii subsp. morganii KT. It holds 10 reactions and 10 genes.

1. 3-aminobutyryl-CoA ammonia-lyase
   L-3-Aminobutyryl-CoA + H+ -> crotonoyl-CoA(4-) + Ammonium  (cytosol)
   Genes: g.24411.CDS.582

2. Lysine biosynthesis AAA pathway 2/AcetylCoA to Lysine
   N2-Acetyl-L-aminoadipyl-delta-phosphate + NADPH -> N2-Acetyl-L-aminoadipate semialdehyde + NADP+ + phosphate  (cytosol)
   Genes: g.24411.CDS.1782 or g.24411.CDS.434

3. N-acetyl-L,L-diaminopimelate deacetylase, EC 3.5.1.47
   H2O + N6-Acetyl-LL-2,6-diaminoheptanedioate <-> LL-2,6-Diaminoheptanedioate + acetate  (cytosol)
   Genes: g.24411.CDS.2190

4. diaminopimelate epimerase, EC 5.1.1.7
   LL-2,6-Diaminoheptanedioate <-> meso-2,6-Diaminoheptanedioate  (cytosol)
   Genes: g.24411.CDS.517

5. diaminopimelate decarboxylase, EC 4.1.1.20
   meso-2,6-Diaminoheptanedioate + H+ -> CO2 + L-lysinium(1+)  (cytosol)
   Genes: g.24411.CDS.2705

6. Lysine 2,3-aminomutase (EC 5.4.3.2)
   L-lysinium(1+) <-> (3S)-3,6-Diaminohexanoate  (cytosol)
   Genes: g.24411.CDS.770

7. L-2-Amino-6-oxopimelate conversion to 2,3,4,5-Tetrahydrodipicolinate (spontaneous)
   L-2-Amino-6-oxopimelate -> H2O + H+ + 2,3,4,5-Tetrahydrodipicolinate  (cytosol)
   Genes: unknown gene

8. tetrahydrodipicolinate succinylase, EC 2.3.1.117
   H2O + Succinyl-CoA + 2,3,4,5-Tetrahydrodipicolinate -> CoA + N-Succinyl-2-L-amino-6-oxoheptanedioate  (cytosol)
   Genes: g.24411.CDS.2461 or g.24411.CDS.2461

9. succinyldiaminopimelate transaminase, EC 2.6.1.17
   2-Oxoglutarate + N-Succinyl-LL-2,6-diaminoheptanedioate <-> L-glutamate(1-) + N-Succinyl-2-L-amino-6-oxoheptanedioate  (cytosol)
   Genes: g.24411.CDS.1971

10. succinyl-diaminopimelate desuccinylase, EC 3.5.1.18
   H2O + N-Succinyl-LL-2,6-diaminoheptanedioate -> LL-2,6-Diaminoheptanedioate + Succinate  (cytosol)
   Genes: g.24411.CDS.741